Reactions with no subsystem in Chlamydia pneumoniae AR39 (part 1 of 2)
Subsystem of Chlamydophila_pneumoniae_AR39_SEED_model (yw595/SEED), a genome-scale metabolic model of Chlamydia pneumoniae AR39. It holds 208 reactions and 34 genes.

1. aminopeptidase
   H2O + gly-glu-L <=> L-Glutamate + Glycine  (cytosol)
   Genes: (peg.1018) or (peg.362) or (peg.813)

2. aminopeptidase
   H2O + ala-L-glu-L <=> L-Glutamate + L-Alanine  (cytosol)
   Genes: (peg.1018) or (peg.362) or (peg.813)

3. 4-Hydroxy-L-glutamate:2-oxoglutarate aminotransferase, EC 2.6.1.23
   2-Oxoglutarate + 4-Hydroxy-L-glutamate <=> L-Glutamate + 4-Hydroxy-2-oxoglutarate  (cytosol)
   Genes: peg.5

4. Biomass
   34.7965 H2O + 40.1701 ATP + 0.00594512 NAD + 0.00594512 NADP + 0.00594512 CoA + 0.00594512 FAD + 0.00594512 Pyridoxal phosphate + 0.00594512 S-Adenosyl-L-methionine + 0.256013 L-Glutamate + 0.00594512 Mn2+ + 0.595803 Glycine + 0.00594512 Zn2+ + 0.500058 L-Alanine + 0.209101 GTP + 0.333546 L-Lysine + 0.234679 L-Aspartate + 0.00594512 Sulfate + 0.288275 L-Arginine + 0.129877 CTP + 0.256013 L-Glutamine + 0.209702 L-Serine + 0.00594512 Cu2+ + 0.149341 L-Methionine + 0.140267 UTP + 0.00594512 Ca2+ + 0.0551573 L-Tryptophan + 0.180562 L-Phenylalanine + 0.134251 L-Tyrosine + 0.0889802 L-Cysteine + 0.00594512 Cl- + 0.438657 L-Leucine + 0.0139627 dATP + 0.0926226 L-Histidine + 0.215426 L-Proline + 0.234679 L-Asparagine + 0.00594512 Co2+ + 0.411598 L-Valine + 0.246647 L-Threonine + 0.00594512 K+ + 0.00594512 Riboflavin + 0.0095327 dGTP + 0.00594512 Mg_Mg + 0.00594512 Spermidine + 0.282551 L-Isoleucine + 0.0095327 dCTP + 0.0139627 TTP + 0.0290879 Bactoprenyl diphosphate + 0.00594512 Fe2+ + 0.00594512 fe3 + 0.00594512 ACP + 0.00594512 2-Demethylmenaquinone 8 + 0.0290879 core oligosaccharide lipid A + 0.00594512 Menaquinone 8 + 0.0290879 Peptidoglycan polymer (n subunits) + Protein biosynthesis + DNA replication + RNA transcription => 40 ADP + 39.9941 Phosphate + 0.602392 PPi + 40 H+ + Biomass + 0.00594512 apo-ACP + 0.0290879 Peptidoglycan polymer (n-1 subunits)  (cytosol)
   Genes: UNIVERSAL

5. Peptidoglycan subunit synthesis
   Undecaprenyl-diphospho-N-acetylmuramoyl--N-acetylglucosamine-L-ala-D-glu-meso-2-6-diaminopimeloyl-D-ala-D-ala + Peptidoglycan polymer (n-1 subunits) <=> Bactoprenyl diphosphate + Peptidoglycan polymer (n subunits)  (cytosol)
   Genes: INITIALGAPFILLING

6. aminopeptidase
   H2O + H+ + met-L-ala-L <=> L-Alanine + L-Methionine  (cytosol)
   Genes: (peg.1018) or (peg.362) or (peg.813)

7. aminopeptidase
   H2O + ala-L-Thr-L <=> L-Alanine + L-Threonine  (cytosol)
   Genes: (peg.1018) or (peg.362) or (peg.813)

8. aminopeptidase, EC 3.4.13.18
   H2O + Ala-Gln <=> L-Alanine + L-Glutamine  (cytosol)
   Genes: (peg.1018) or (peg.362) or (peg.813)

9. aminopeptidase, EC 3.4.13.18
   H2O + L-alanylglycine <=> Glycine + L-Alanine  (cytosol)
   Genes: (peg.1018) or (peg.362) or (peg.813)

10. Gly-Try aminopeptidase, EC 3.4.11.2
   H2O + Gly-Tyr <=> Glycine + L-Tyrosine  (cytosol)
   Genes: (peg.1018) or (peg.362) or (peg.813)

11. Gly-Phe aminopeptidase, EC 3.4.11.2
   H2O + Gly-Phe <=> Glycine + L-Phenylalanine  (cytosol)
   Genes: (peg.1018) or (peg.362) or (peg.813)

12. aminopeptidase, EC 3.4.13.18
   H2O + gly-asp-L <=> Glycine + L-Aspartate  (cytosol)
   Genes: (peg.1018) or (peg.362) or (peg.813)

13. aminopeptidase, EC 3.4.13.18
   H2O + Gly-Gln <=> Glycine + L-Glutamine  (cytosol)
   Genes: (peg.1018) or (peg.362) or (peg.813)

14. Gly-Leu aminopeptidase, EC 3.4.11.2
   H2O + Gly-Leu <=> Glycine + L-Leucine  (cytosol)
   Genes: (peg.1018) or (peg.362) or (peg.813)

15. aminopeptidase
   H2O + gly-asn-L <=> Glycine + L-Asparagine  (cytosol)
   Genes: (peg.1018) or (peg.362) or (peg.813)

16. aminopeptidase, EC 3.4.13.18
   H2O + Gly-Met <=> Glycine + L-Methionine  (cytosol)
   Genes: (peg.1018) or (peg.362) or (peg.813)

17. Gly-Cys aminopeptidase, EC 3.4.11.2
   H2O + Gly-Cys <=> Glycine + L-Cysteine  (cytosol)
   Genes: (peg.1018) or (peg.362) or (peg.813)

18. thiazole phosphate synthesis
   ATP + L-Tyrosine + L-Cysteine + 1-deoxy-D-xylulose5-phosphate => H2O + CO2 + PPi + AMP + L-Alanine + 4-Methyl-5--2-phosphoethyl-thiazole + 4-Hydroxy-benzylalcohol  (cytosol)
   Genes: (peg.352) or (peg.56) or (peg.971)

19. aminopeptidase, EC 3.4.13.18
   H2O + ala-L-asp-L <=> L-Alanine + L-Aspartate  (cytosol)
   Genes: (peg.1018) or (peg.362) or (peg.813)

20. aminopeptidase, EC 3.4.13.18
   H2O + Ala-Leu <=> L-Alanine + L-Leucine  (cytosol)
   Genes: (peg.1018) or (peg.362) or (peg.813)

21. aminopeptidase, EC 3.4.13.18
   H2O + Ala-His <=> L-Alanine + L-Histidine  (cytosol)
   Genes: (peg.1018) or (peg.362) or (peg.813)

22. succinate dehyrdogenase
   FADH2 + Ubiquinone-8 => FAD + Ubiquinol-8  (cytosol)
   Genes: peg.1041 and peg.1042 and peg.1043

23. glycerol-3-phosphate acyltransferase (C14:1), EC 2.3.1.15
   Glycerol-3-phosphate + Tetradecenoyl-ACP => ACP + 1-tetradec-7-enoyl-sn-glycerol 3-phosphate  (cytosol)
   Genes: peg.864

24. 14-methyl-pentadecanoyl-ACP:[acyl-carrier-protein] transferase, EC 2.3.1.0
   CoA + 14-methyl-pentadecanoyl-ACP <=> fa6coa + ACP  (cytosol)
   Genes: peg.451

25. isohexadecanoyl-1-acylglycerol-3-phosphate O-acyltransferase, EC 2.3.1.51
   fa6coa + 1-isohexadecanoyl-sn-glycerol 3-phosphate => CoA + 1,2-diisohexadecanoyl-sn-glycerol 3-phosphate  (cytosol)
   Genes: peg.175

26. isohexadecanoyl-phosphatidate cytidylyltransferase, EC 2.7.7.41
   CTP + 1,2-diisohexadecanoyl-sn-glycerol 3-phosphate <=> PPi + CDP-1,2-diisohexadecanoylglycerol  (cytosol)
   Genes: peg.177

27. isohexadecanoyl-CDPdiacylglycerol-serine O-phosphatidyltransferase, EC 2.7.8.8
   L-Serine + CDP-1,2-diisohexadecanoylglycerol => CMP + H+ + Diisohexadecanoylphosphatidylserine  (cytosol)
   Genes: peg.839

28. isohexadecanoyl-CDPdiacylglycerol:sn-glycerol-3-phosphate 3-phosphatidyltransferase, EC 2.7.8.5
   Glycerol-3-phosphate + CDP-1,2-diisohexadecanoylglycerol <=> CMP + Diisohexadecanoylphosphatidylglycerophosphate  (cytosol)
   Genes: peg.878

29. isohexadecanoyl-glycerol-3-phosphate O-acyltransferase, EC 2.3.1.15
   Glycerol-3-phosphate + fa6coa => CoA + 1-isohexadecanoyl-sn-glycerol 3-phosphate  (cytosol)
   Genes: peg.864

30. 2-methylpropionyl-CoA:[acyl-carrier-protein] transferase, EC 2.3.1.0
   Isobutyryl-CoA + ACP <=> CoA + isobutyryl-ACP  (cytosol)
   Genes: peg.451

31. 2-methylpropionyl-ACP:malonyl-[acyl-carrier-protein] C-acyltransferase (decarboxylating), EC 2.3.1.0
   H+ + Malonyl-acyl-carrierprotein- + isobutyryl-ACP => CO2 + ACP + 4-methyl-3-oxo-pentanoyl-ACP  (cytosol)
   Genes: peg.450 and peg.911

32. 12-methyl-tridecanoyl-ACP:[acyl-carrier-protein] transferase, EC 2.3.1.0
   CoA + 12-methyl-tridecanoyl-ACP <=> fa1coa + ACP  (cytosol)
   Genes: peg.451

33. isotetradecanoyl-glycerol-3-phosphate O-acyltransferase, EC 2.3.1.15
   Glycerol-3-phosphate + fa1coa => CoA + 1-isotetradecanoyl-sn-glycerol 3-phosphate  (cytosol)
   Genes: peg.864

34. isotetradecanoyl-1-acylglycerol-3-phosphate O-acyltransferase, EC 2.3.1.51
   fa1coa + 1-isotetradecanoyl-sn-glycerol 3-phosphate => CoA + 1,2-diisotetradecanoyl-sn-glycerol 3-phosphate  (cytosol)
   Genes: peg.175

35. isotetradecanoyl-phosphatidate cytidylyltransferase, EC 2.7.7.41
   CTP + 1,2-diisotetradecanoyl-sn-glycerol 3-phosphate <=> PPi + CDP-1,2-diisotetradecanoylglycerol  (cytosol)
   Genes: peg.177

36. isotetradecanoyl-CDPdiacylglycerol:sn-glycerol-3-phosphate 3-phosphatidyltransferase, EC 2.7.8.5
   Glycerol-3-phosphate + CDP-1,2-diisotetradecanoylglycerol <=> CMP + Diisotetradecanoylphosphatidylglycerophosphate  (cytosol)
   Genes: peg.878

37. isotetradecanoyl-CDPdiacylglycerol-serine O-phosphatidyltransferase, EC 2.7.8.8
   L-Serine + CDP-1,2-diisotetradecanoylglycerol => CMP + H+ + Diisotetradecanoylphosphatidylserine  (cytosol)
   Genes: peg.839

38. tetradecanoyl-ACP:[acyl-carrier-protein] transferase, EC 2.3.1.1
   CoA + Myristoyl-ACP <=> Myristoyl-CoA + ACP  (cytosol)
   Genes: peg.451

39. myristoyl-glycerol-3-phosphate O-acyltransferase, EC 2.3.1.15
   Glycerol-3-phosphate + Myristoyl-CoA => CoA + 1-tetradecanoyl-sn-glycerol 3-phosphate  (cytosol)
   Genes: peg.864

40. 1-tetradecanoyl-sn-glycerol 3-phosphate O-acyltransferase (n-C14:0), EC 2.3.1.51
   Myristoyl-ACP + 1-tetradecanoyl-sn-glycerol 3-phosphate => ACP + 1,2-ditetradecanoyl-sn-glycerol 3-phosphate  (cytosol)
   Genes: peg.175

41. 2-methylbutanoyl-CoA:[acyl-carrier-protein] transferase, EC 2.3.1.0
   2-Methylbutyryl-CoA + ACP <=> CoA + 2-methylbutyryl-ACP  (cytosol)
   Genes: peg.451

42. 4-methyl-3-oxo-hexanoyl-ACP:malonyl-[acyl-carrier-protein] C-acyltransferase (decarboxylating), EC 2.3.1.0
   H+ + Malonyl-acyl-carrierprotein- + 2-methylbutyryl-ACP => CO2 + ACP + 4-methyl-3-oxo-hexanoyl-ACP  (cytosol)
   Genes: peg.450 and peg.911

43. 3-methylbutanoyl-CoA:[acyl-carrier-protein] transferase, EC 2.3.1.0
   Isovaleryl-CoA + ACP <=> CoA + isovaleryl-ACP  (cytosol)
   Genes: peg.451

44. 3-methylbutanoyl-ACP:malonyl-[acyl-carrier-protein] C-acyltransferase (decarboxylating), EC 2.3.1.0
   H+ + Malonyl-acyl-carrierprotein- + isovaleryl-ACP => CO2 + ACP + 5-methyl-3-oxo-hexanoyl-ACP  (cytosol)
   Genes: peg.450 and peg.911

45. 13-methyl-tetra-decanoyl-ACP:[acyl-carrier-protein] transferase, EC 2.3.1.0
   CoA + 13-methyl-tetra-decanoyl-ACP <=> fa3coa + ACP  (cytosol)
   Genes: peg.451

46. isopentadecanoyl-1-acylglycerol-3-phosphate O-acyltransferase, EC 2.3.1.51
   fa3coa + 1-isopentadecanoyl-sn-glycerol 3-phosphate => CoA + 1,2-diisopentadecanoyl-sn-glycerol 3-phosphate  (cytosol)
   Genes: peg.175

47. isopentadecanoyl-phosphatidate cytidylyltransferase, EC 2.7.7.41
   CTP + 1,2-diisopentadecanoyl-sn-glycerol 3-phosphate <=> PPi + CDP-1,2-diisopentadecanoylglycerol  (cytosol)
   Genes: peg.177

48. isopentadecanoyl-CDPdiacylglycerol:sn-glycerol-3-phosphate 3-phosphatidyltransferase, EC 2.7.8.5
   Glycerol-3-phosphate + CDP-1,2-diisopentadecanoylglycerol <=> CMP + Diisopentadecanoylphosphatidylglycerophosphate  (cytosol)
   Genes: peg.878

49. isopentadecanoyl-CDPdiacylglycerol-serine O-phosphatidyltransferase, EC 2.7.8.8
   L-Serine + CDP-1,2-diisopentadecanoylglycerol => CMP + H+ + Diisopentadecanoylphosphatidylserine  (cytosol)
   Genes: peg.839

50. isopentadecanoyl-glycerol-3-phosphate O-acyltransferase, EC 2.3.1.15
   Glycerol-3-phosphate + fa3coa => CoA + 1-isopentadecanoyl-sn-glycerol 3-phosphate  (cytosol)
   Genes: peg.864

51. 14-methyl-hexa-decanoyl-ACP:[acyl-carrier-protein] transferase, EC 2.3.1.0
   CoA + 14-methyl-hexa-decanoyl-ACP <=> fa12coa + ACP  (cytosol)
   Genes: peg.451

52. anteisoheptadecanoyl-1-acylglycerol-3-phosphate O-acyltransferase, EC 2.3.1.51
   fa12coa + 1-anteisoheptadecanoyl-sn-glycerol 3-phosphate => CoA + 1,2-dianteisoheptadecanoyl-sn-glycerol 3-phosphate  (cytosol)
   Genes: peg.175

53. anteisoheptadecanoyl-phosphatidate cytidylyltransferase, EC 2.7.7.41
   CTP + 1,2-dianteisoheptadecanoyl-sn-glycerol 3-phosphate <=> PPi + CDP-1,2-dianteisoheptadecanoylglycerol  (cytosol)
   Genes: peg.177

54. anteisoheptadecanoyl-CDPdiacylglycerol-serine O-phosphatidyltransferase, EC 2.7.8.8
   L-Serine + CDP-1,2-dianteisoheptadecanoylglycerol => CMP + H+ + Dianteisoheptadecanoylphosphatidylserine  (cytosol)
   Genes: peg.839

55. anteisoheptadecanoyl-CDPdiacylglycerol:sn-glycerol-3-phosphate 3-phosphatidyltransferase, EC 2.7.8.5
   Glycerol-3-phosphate + CDP-1,2-dianteisoheptadecanoylglycerol <=> CMP + Dianteisoheptadecanoylphosphatidylglycerophosphate  (cytosol)
   Genes: peg.878

56. anteisoheptadecanoyl-glycerol-3-phosphate O-acyltransferase, EC 2.3.1.15
   Glycerol-3-phosphate + fa12coa => CoA + 1-anteisoheptadecanoyl-sn-glycerol 3-phosphate  (cytosol)
   Genes: peg.864

57. 12-methyl-tetra-decanoyl-ACP:[acyl-carrier-protein] transferase, EC 2.3.1.0
   CoA + 12-methyl-tetra-decanoyl-ACP <=> fa4coa + ACP  (cytosol)
   Genes: peg.451

58. anteisopentadecanoyl-glycerol-3-phosphate O-acyltransferase, EC 2.3.1.15
   Glycerol-3-phosphate + fa4coa => CoA + 1-anteisopentadecanoyl-sn-glycerol 3-phosphate  (cytosol)
   Genes: peg.864

59. anteisopentadecanoyl-1-acylglycerol-3-phosphate O-acyltransferase, EC 2.3.1.51
   fa4coa + 1-anteisopentadecanoyl-sn-glycerol 3-phosphate => CoA + 1,2-dianteisopentadecanoyl-sn-glycerol 3-phosphate  (cytosol)
   Genes: peg.175

60. anteisopentadecanoyl-phosphatidate cytidylyltransferase, EC 2.7.7.41
   CTP + 1,2-dianteisopentadecanoyl-sn-glycerol 3-phosphate <=> PPi + CDP-1,2-dianteisopentadecanoylglycerol  (cytosol)
   Genes: peg.177

61. anteisopentadecanoyl-CDPdiacylglycerol-serine O-phosphatidyltransferase, EC 2.7.8.8
   L-Serine + CDP-1,2-dianteisopentadecanoylglycerol => CMP + H+ + Dianteisopentadecanoylphosphatidylserine  (cytosol)
   Genes: peg.839

62. anteisopentadecanoyl-CDPdiacylglycerol:sn-glycerol-3-phosphate 3-phosphatidyltransferase, EC 2.7.8.5
   Glycerol-3-phosphate + CDP-1,2-dianteisopentadecanoylglycerol <=> CMP + Dianteisopentadecanoylphosphatidylglycerophosphate  (cytosol)
   Genes: peg.878

63. 15-methyl-hexa-decanoyl-ACP:[acyl-carrier-protein] transferase, EC 2.3.1.0
   CoA + 15-methyl-hexa-decanoyl-ACP <=> fa11coa + ACP  (cytosol)
   Genes: peg.451

64. isoheptadecanoyl-glycerol-3-phosphate O-acyltransferase, EC 2.3.1.15
   Glycerol-3-phosphate + fa11coa => CoA + 1-isoheptadecanoyl-sn-glycerol 3-phosphate  (cytosol)
   Genes: peg.864

65. isoheptadecanoyl-1-acylglycerol-3-phosphate O-acyltransferase, EC 2.3.1.51
   fa11coa + 1-isoheptadecanoyl-sn-glycerol 3-phosphate => CoA + 1,2-diisoheptadecanoyl-sn-glycerol 3-phosphate  (cytosol)
   Genes: peg.175

66. isoheptadecanoyl-phosphatidate cytidylyltransferase, EC 2.7.7.41
   CTP + 1,2-diisoheptadecanoyl-sn-glycerol 3-phosphate <=> PPi + CDP-1,2-diisoheptadecanoylglycerol  (cytosol)
   Genes: peg.177

67. isoheptadecanoyl-CDPdiacylglycerol-serine O-phosphatidyltransferase, EC 2.7.8.8
   L-Serine + CDP-1,2-diisoheptadecanoylglycerol => CMP + H+ + Diisoheptadecanoylphosphatidylserine  (cytosol)
   Genes: peg.839

68. isoheptadecanoyl-CDPdiacylglycerol:sn-glycerol-3-phosphate 3-phosphatidyltransferase, EC 2.7.8.5
   Glycerol-3-phosphate + CDP-1,2-diisoheptadecanoylglycerol <=> CMP + Diisoheptadecanoylphosphatidylglycerophosphate  (cytosol)
   Genes: peg.878

69. stearyl-ACP:[acyl-carrier-protein] transferase, EC 2.3.1.3
   CoA + Octodecanoyl-ACP <=> strcoa + ACP  (cytosol)
   Genes: peg.451

70. stearoyl-1-acylglycerol-3-phosphate O-acyltransferase, EC 2.3.1.51
   strcoa + 1-octadecanoyl-sn-glycerol 3-phosphate => CoA + 1,2-dioctadecanoyl-sn-glycerol 3-phosphate  (cytosol)
   Genes: peg.175

71. CDP-diacylglycerol synthetase (n-C18:0), EC 2.7.7.41
   CTP + 1,2-dioctadecanoyl-sn-glycerol 3-phosphate <=> PPi + CDP-1,2-dioctadecanoylglycerol  (cytosol)
   Genes: peg.177

72. Phosphatidylserine syntase (n-C18:0), EC 2.7.8.8
   L-Serine + CDP-1,2-dioctadecanoylglycerol => CMP + H+ + phosphatidylserine dioctadecanoyl  (cytosol)
   Genes: peg.839

73. Phosphatidylglycerol synthase (n-C18:0), EC 2.7.8.5
   Glycerol-3-phosphate + CDP-1,2-dioctadecanoylglycerol <=> CMP + Phosphatidylglycerophosphate dioctadecanoyl  (cytosol)
   Genes: peg.878

74. 5-methyl-3-oxo-hexanoyl-ACP:NADP+ oxidoreductase, EC 1.1.1.0
   NADPH + H+ + 5-methyl-3-oxo-hexanoyl-ACP <=> NADP + 5-methyl-3-hydroxy-hexanoyl-ACP  (cytosol)
   Genes: peg.452

75. 5-methyl-3-hydroxy-hexanoyl-ACP hydro-lyase, EC 4.2.1.0
   5-methyl-3-hydroxy-hexanoyl-ACP <=> H2O + 5-methyl-trans-hex-2-enoyl-ACP  (cytosol)
   Genes: peg.94

76. 5-methyl-trans-hex-2-enoyl-ACP:NAD+ oxidoreductase (A-specific), EC 1.3.1.0
   NADH + H+ + 5-methyl-trans-hex-2-enoyl-ACP => NAD + 5-methyl-hexanoyl-ACP  (cytosol)
   Genes: peg.341

77. 5-methyl-hexanoyl-ACP:malonyl-[acyl-carrier-protein] C-acyltransferase (decarboxylating), EC 2.3.1.0
   H+ + Malonyl-acyl-carrierprotein- + 5-methyl-hexanoyl-ACP => CO2 + ACP + 7-methyl-3-oxo-octanoyl-ACP  (cytosol)
   Genes: peg.450 and peg.911

78. 7-methyl-3-oxo-octanoyl-ACP:NADP+ oxidoreductase, EC 1.1.1.0
   NADPH + H+ + 7-methyl-3-oxo-octanoyl-ACP <=> NADP + 7-methyl-3-hydroxy-octanoyl-ACP  (cytosol)
   Genes: peg.452

79. 7-methyl-3-hydroxy-octanoyl-ACP hydro-lyase, EC 4.2.1.0
   7-methyl-3-hydroxy-octanoyl-ACP <=> H2O + 7-methyl-trans-oct-2-enoyl-ACP  (cytosol)
   Genes: peg.94

80. 7-methyl-trans-oct-2-enoyl-ACP:NAD+ oxidoreductase (A-specific), EC 1.3.1.0
   NADH + H+ + 7-methyl-trans-oct-2-enoyl-ACP => NAD + 7-methyl-octanoyl-ACP  (cytosol)
   Genes: peg.341

81. 7-methyl-octanoyl-ACP:malonyl-[acyl-carrier-protein] C-acyltransferase (decarboxylating), EC 2.3.1.0
   H+ + Malonyl-acyl-carrierprotein- + 7-methyl-octanoyl-ACP => CO2 + ACP + 9-methyl-3-oxo-decanoyl-ACP  (cytosol)
   Genes: peg.450 and peg.911

82. 9-methyl-3-oxo-decanoyl-ACP:NADP+ oxidoreductase, EC 1.1.1.0
   NADPH + H+ + 9-methyl-3-oxo-decanoyl-ACP <=> NADP + 9-methyl-3-hydroxy-decanoyl-ACP  (cytosol)
   Genes: peg.452

83. 9-methyl-3-hydroxy-decanoyl-ACP hydro-lyase, EC 4.2.1.0
   9-methyl-3-hydroxy-decanoyl-ACP <=> H2O + 9-methyl-trans-dec-2-enoyl-ACP  (cytosol)
   Genes: peg.94

84. 9-methyl-trans-dec-2-enoyl-ACP:NAD+ oxidoreductase (A-specific), EC 1.3.1.0
   NADH + H+ + 9-methyl-trans-dec-2-enoyl-ACP => NAD + 9-methyl-decanoyl-ACP  (cytosol)
   Genes: peg.341

85. 9-methyl-decanoyl-ACP:malonyl-[acyl-carrier-protein] C-acyltransferase (decarboxylating), EC 2.3.1.0
   H+ + Malonyl-acyl-carrierprotein- + 9-methyl-decanoyl-ACP => CO2 + ACP + 11-methyl-3-oxo-dodecanoyl-ACP  (cytosol)
   Genes: peg.450 and peg.911

86. 11-methyl-3-oxo-dodecanoyl-ACP:NADP+ oxidoreductase, EC 1.1.1.0
   NADPH + H+ + 11-methyl-3-oxo-dodecanoyl-ACP <=> NADP + 11-methyl-3-hydroxy-dodecanoyl-ACP  (cytosol)
   Genes: peg.452

87. 11-methyl-3-hydroxy-dodecanoyl-ACP hydro-lyase, EC 4.2.1.0
   11-methyl-3-hydroxy-dodecanoyl-ACP <=> H2O + 11-methyl-trans-dodec-2-enoyl-ACP  (cytosol)
   Genes: peg.94

88. 11-methyl-trans-dodec-2-enoyl-ACP:NAD+ oxidoreductase (A-specific), EC 1.3.1.0
   NADH + H+ + 11-methyl-trans-dodec-2-enoyl-ACP => NAD + 11-methyl-dodecanoyl-ACP  (cytosol)
   Genes: peg.341

89. 11-methyl-dodecanoyl-ACP:malonyl-[acyl-carrier-protein] C-acyltransferase (decarboxylating), EC 2.3.1.0
   H+ + Malonyl-acyl-carrierprotein- + 11-methyl-dodecanoyl-ACP => CO2 + ACP + 13-methyl-3-oxo-tetra-decanoyl-ACP  (cytosol)
   Genes: peg.450 and peg.911

90. 13-methyl-3-oxo-tetra-decanoyl-ACP:NADP+ oxidoreductase, EC 1.1.1.0
   NADPH + H+ + 13-methyl-3-oxo-tetra-decanoyl-ACP <=> NADP + 13-methyl-3-hydroxy-tetra-decanoyl-ACP  (cytosol)
   Genes: peg.452

91. 13-methyl-3-hydroxy-tetra-decanoyl-ACP hydro-lyase, EC 4.2.1.0
   13-methyl-3-hydroxy-tetra-decanoyl-ACP <=> H2O + 13-methyl-trans-tetra-dec-2-enoyl-ACP  (cytosol)
   Genes: peg.94

92. 13-methyl-trans-tetra-dec-2-enoyl-ACP:NAD+ oxidoreductase (A-specific), EC 1.3.1.0
   NADH + H+ + 13-methyl-trans-tetra-dec-2-enoyl-ACP => NAD + 13-methyl-tetra-decanoyl-ACP  (cytosol)
   Genes: peg.341

93. 13-methyl-tetra-decanoyl-ACP:malonyl-[acyl-carrier-protein] C-acyltransferase (decarboxylating), EC 2.3.1.0
   H+ + Malonyl-acyl-carrierprotein- + 13-methyl-tetra-decanoyl-ACP => CO2 + ACP + 15-methyl-3-oxo-hexa-decanoyl-ACP  (cytosol)
   Genes: peg.450 and peg.911

94. 15-methyl-3-oxo-hexa-decanoyl-ACP:NADP+ oxidoreductase, EC 1.1.1.0
   NADPH + H+ + 15-methyl-3-oxo-hexa-decanoyl-ACP <=> NADP + 15-methyl-3-hydroxy-hexa-decanoyl-ACP  (cytosol)
   Genes: peg.452

95. 15-methyl-3-hydroxy-hexa-decanoyl-ACP hydro-lyase, EC 4.2.1.0
   15-methyl-3-hydroxy-hexa-decanoyl-ACP <=> H2O + 15-methyl-trans-hexa-dec-2-enoyl-ACP  (cytosol)
   Genes: peg.94

96. 15-methyl-trans-hexa-dec-2-enoyl-ACP:NAD+ oxidoreductase (A-specific), EC 1.3.1.0
   NADH + H+ + 15-methyl-trans-hexa-dec-2-enoyl-ACP => NAD + 15-methyl-hexa-decanoyl-ACP  (cytosol)
   Genes: peg.341

97. 4-methyl-3-oxo-hexanoyl-ACP:NADP+ oxidoreductase, EC 1.1.1.0
   NADPH + H+ + 4-methyl-3-oxo-hexanoyl-ACP <=> NADP + 4-methyl-3-hydroxy-hexanoyl-ACP  (cytosol)
   Genes: peg.452

98. 4-methyl-3-hydroxy-hexanoyl-ACP hydro-lyase, EC 4.2.1.0
   4-methyl-3-hydroxy-hexanoyl-ACP <=> H2O + 4-methyl-trans-hex-2-enoyl-ACP  (cytosol)
   Genes: peg.94

99. 4-methyl-trans-hex-2-enoyl-ACP:NAD+ oxidoreductase (A-specific), EC 1.3.1.0
   NADH + H+ + 4-methyl-trans-hex-2-enoyl-ACP => NAD + 4-methyl-hexanoyl-ACP  (cytosol)
   Genes: peg.341

100. 4-methyl-hexanoyl-ACP:malonyl-[acyl-carrier-protein] C-acyltransferase (decarboxylating), EC 2.3.1.0
   H+ + Malonyl-acyl-carrierprotein- + 4-methyl-hexanoyl-ACP => CO2 + ACP + 6-methyl-3-oxo-octanoyl-ACP  (cytosol)
   Genes: peg.450 and peg.911

101. 6-methyl-3-oxo-octanoyl-ACP:NADP+ oxidoreductase, EC 1.1.1.0
   NADPH + H+ + 6-methyl-3-oxo-octanoyl-ACP <=> NADP + 6-methyl-3-hydroxy-octanoyl-ACP  (cytosol)
   Genes: peg.452

102. 6-methyl-3-hydroxy-octanoyl-ACP hydro-lyase, EC 4.2.1.0
   6-methyl-3-hydroxy-octanoyl-ACP <=> H2O + 6-methyl-trans-oct-2-enoyl-ACP  (cytosol)
   Genes: peg.94